Biosynthesis of secondary metabolites - Qipengyuania algicola
KEGG pathway qid01110
Organism: Qipengyuania algicola (Prokaryotes > Bacteria > Alphaproteobacteria > Qipengyuania)
Genes are placed on KEGG's reference pathway by orthology. The organism may not use every step.
Only part of this genome's gene assignments is listed here.
Class: Pathway map

[Reactions]
* Glycine <=> Ammonia. Glycine + Tetrahydrofolate + NAD+ <=> 5,10-Methylenetetrahydrofolate + Ammonia + CO2 + NADH + H+ (R01221, EC 1.4.1.27). Catalysed by dihydrolipoyl dehydrogenase: lpdA (ACFCW2_10640), lpdA (ACFCW2_12340); glycine cleavage system T protein (aminomethyltransferase): gcvT (ACFCW2_08315).
* GTP <=> 2,5-Diamino-6-(5-phospho-D-ribosylamino)pyrimidin-4(3H)-one. GTP + 4 H2O <=> Formate + 2,5-Diamino-6-(5-phospho-D-ribosylamino)pyrimidin-4(3H)-one + 2 Orthophosphate (R00425, EC 3.5.4.25). Catalysed by 3,4-dihydroxy 2-butanone 4-phosphate synthase / GTP cyclohydrolase II: ribB (ACFCW2_12755).
* D-Ribulose 5-phosphate <=> L-3,4-Dihydroxybutan-2-one 4-phosphate. D-Ribulose 5-phosphate <=> L-3,4-Dihydroxybutan-2-one 4-phosphate + Formate (R07281, EC 4.1.99.12). Catalysed by 3,4-dihydroxy 2-butanone 4-phosphate synthase / GTP cyclohydrolase II: ribB.
* 2-C-Methyl-D-erythritol 2,4-cyclodiphosphate <=> 1-Hydroxy-2-methyl-2-butenyl 4-diphosphate. 2-C-Methyl-D-erythritol 2,4-cyclodiphosphate + 2 Reduced ferredoxin <=> 1-Hydroxy-2-methyl-2-butenyl 4-diphosphate + H2O + 2 Oxidized ferredoxin (R08689, EC 1.17.7.1). Catalysed by (E)-4-hydroxy-3-methylbut-2-enyl-diphosphate synthase: ispG (ACFCW2_08025).
* 2-C-Methyl-D-erythritol 2,4-cyclodiphosphate <=> 1-Hydroxy-2-methyl-2-butenyl 4-diphosphate. 1-Hydroxy-2-methyl-2-butenyl 4-diphosphate + H2O + Oxidized flavodoxin <=> 2-C-Methyl-D-erythritol 2,4-cyclodiphosphate + Reduced flavodoxin (R10859, EC 1.17.7.3). Catalysed by (E)-4-hydroxy-3-methylbut-2-enyl-diphosphate synthase: ispG.
* Glycine <=> 5-Aminolevulinate. Succinyl-CoA + Glycine <=> 5-Aminolevulinate + CoA + CO2 (R00830, EC 2.3.1.37). Catalysed by 5-aminolevulinate synthase: hemA (ACFCW2_00080).
* L-Methionine <=> S-Adenosyl-L-methionine. Orthophosphate + Diphosphate + S-Adenosyl-L-methionine <=> ATP + L-Methionine + H2O (R00177, EC 2.5.1.6). Catalysed by S-adenosylmethionine synthetase: metK (ACFCW2_06510).
* (2S,4S)-4-Hydroxy-2,3,4,5-tetrahydrodipicolinate <=> 2,3,4,5-Tetrahydrodipicolinate. 2,3,4,5-Tetrahydrodipicolinate + NAD+ + H2O <=> (2S,4S)-4-Hydroxy-2,3,4,5-tetrahydrodipicolinate + NADH + H+ (R04198, EC 1.17.1.8). Catalysed by 4-hydroxy-tetrahydrodipicolinate reductase: dapB (ACFCW2_07830).
* (2S,4S)-4-Hydroxy-2,3,4,5-tetrahydrodipicolinate <=> 2,3,4,5-Tetrahydrodipicolinate. 2,3,4,5-Tetrahydrodipicolinate + NADP+ + H2O <=> (2S,4S)-4-Hydroxy-2,3,4,5-tetrahydrodipicolinate + NADPH + H+ (R04199, EC 1.17.1.8). Catalysed by 4-hydroxy-tetrahydrodipicolinate reductase: dapB.
* 2-Dehydro-3-deoxy-D-arabino-heptonate 7-phosphate <=> 3-Dehydroquinate. 2-Dehydro-3-deoxy-D-arabino-heptonate 7-phosphate <=> 3-Dehydroquinate + Orthophosphate (R03083, EC 4.2.3.4). Catalysed by 3-dehydroquinate synthase: aroB (ACFCW2_13640).
* Ammonia <=> L-Glutamine. ATP + L-Glutamate + Ammonia <=> ADP + Orthophosphate + L-Glutamine (R00253, EC 6.3.1.2). Catalysed by glutamine synthetase: glnA (ACFCW2_02000).
* L-Glutamine <=> Carbamoyl phosphate. 2 ATP + L-Glutamine + HCO3- + H2O <=> 2 ADP + Orthophosphate + L-Glutamate + Carbamoyl phosphate (R00575, EC 6.3.5.5). Catalysed by carbamoyl-phosphate synthase large subunit: carB (ACFCW2_12805).
* N-(L-Arginino)succinate <=> L-Arginine. N-(L-Arginino)succinate <=> Fumarate + L-Arginine (R01086, EC 4.3.2.1). Catalysed by argininosuccinate lyase: argH (ACFCW2_01645).
* O-Acetyl-L-serine + Hydrogen sulfide <=> L-Cysteine. O-Acetyl-L-serine + Hydrogen sulfide <=> L-Cysteine + Acetate (R00897, EC 2.5.1.47). Catalysed by cysteine synthase: cysK (ACFCW2_12595).
* Acetyl-CoA <=> Malonyl-CoA. ATP + Acetyl-CoA + HCO3- <=> ADP + Orthophosphate + Malonyl-CoA (R00742, EC 6.4.1.2). Catalysed by acetyl-CoA carboxylase, biotin carboxylase subunit: accC (ACFCW2_00615).
* Acetate <=> Acetyl-CoA. ATP + Acetate + CoA <=> AMP + Diphosphate + Acetyl-CoA (R00235, EC 6.2.1.1). Catalysed by acetyl-CoA synthetase: acs (ACFCW2_09075).
* Malonyl-CoA <=> Dodecanoyl-[acyl-carrier protein]. Malonyl-CoA + Acetyl-CoA <=> Dodecanoyl-[acyl-carrier protein] (R11671). Catalysed by enoyl-[acyl-carrier protein] reductase I: fabI (ACFCW2_05305).
* Pyruvate <=> Phosphoenolpyruvate. ATP + Pyruvate <=> ADP + Phosphoenolpyruvate (R00200, EC 2.7.1.40). Catalysed by pyruvate kinase: pyk (ACFCW2_06690).
* Pyruvate <=> Acetyl-CoA. Pyruvate + CoA + NAD+ <=> Acetyl-CoA + CO2 + NADH + H+ (R00209, EC 1.2.1.104). Catalysed by dihydrolipoyl dehydrogenase: lpdA.
* 2-Oxoglutarate <=> Succinyl-CoA. 2-Oxoglutarate + CoA + NAD+ <=> Succinyl-CoA + CO2 + NADH + H+ (R08549, EC 1.2.1.105). Catalysed by dihydrolipoyl dehydrogenase: lpdA.
* L-Cystathionine <=> L-Homocysteine. L-Cystathionine + H2O <=> L-Homocysteine + Ammonia + Pyruvate (R01286, EC 4.4.1.13). Catalysed by cysteine-S-conjugate beta-lyase: metC (ACFCW2_01770).
* Ammonia <=> L-Glutamine. L-Glutamine + H2O <=> L-Glutamate + Ammonia (R00256, EC 6.3.5.5). Catalysed by carbamoyl-phosphate synthase large subunit: carB.
* ADP <=> ATP. ATP + NDP <=> ADP + Nucleoside triphosphate (R00331, EC 2.7.4.6). Catalysed by nucleoside-diphosphate kinase: ndk (ACFCW2_09805).
* 2-Oxoadipate <=> Glutaryl-CoA. 2-Oxoadipate + CoA + NAD+ <=> Glutaryl-CoA + CO2 + NADH + H+ (R01933, EC 1.2.1.-). Catalysed by dihydrolipoyl dehydrogenase: lpdA.
* Succinate <=> Succinyl-CoA. ATP + Succinate + CoA <=> ADP + Orthophosphate + Succinyl-CoA (R00405, EC 6.2.1.5). Catalysed by succinyl-CoA synthetase alpha subunit: sucD (ACFCW2_10655); succinyl-CoA synthetase beta subunit: sucC (ACFCW2_05205).
* Ethanol <=> Acetaldehyde. Ethanol + NAD+ <=> Acetaldehyde + NADH + H+ (R00754, EC 1.1.1.1). Catalysed by S-(hydroxymethyl)glutathione dehydrogenase / alcohol dehydrogenase: ACFCW2_03590.
* 5'-Phosphoribosyl-N-formylglycinamide <=> 2-(Formamido)-N1-(5'-phosphoribosyl)acetamidine. ATP + 5'-Phosphoribosyl-N-formylglycinamide + L-Glutamine + H2O <=> ADP + Orthophosphate + 2-(Formamido)-N1-(5'-phosphoribosyl)acetamidine + L-Glutamate (R04463, EC 6.3.5.3). Catalysed by phosphoribosylformylglycinamidine synthase subunit PurL: purL (ACFCW2_12965).
* 2-(Formamido)-N1-(5'-phosphoribosyl)acetamidine <=> Aminoimidazole ribotide. ATP + 2-(Formamido)-N1-(5'-phosphoribosyl)acetamidine <=> ADP + Orthophosphate + Aminoimidazole ribotide (R04208, EC 6.3.3.1). Catalysed by phosphoribosylformylglycinamidine cyclo-ligase: purM (ACFCW2_09820).
* 1-(5'-Phosphoribosyl)-5-amino-4-(N-succinocarboxamide)-imidazole <=> 1-(5'-Phosphoribosyl)-5-amino-4-imidazolecarboxamide. 1-(5'-Phosphoribosyl)-5-amino-4-(N-succinocarboxamide)-imidazole <=> Fumarate + 1-(5'-Phosphoribosyl)-5-amino-4-imidazolecarboxamide (R04559, EC 4.3.2.2). Catalysed by adenylosuccinate lyase: purB (ACFCW2_11005).
* (S)-3-Methyl-2-oxopentanoic acid + Enzyme N6-(lipoyl)lysine <=> [Dihydrolipoyllysine-residue (2-methylpropanoyl)transferase] S-(2-methylbutanoyl)dihydrolipoyllysine + CO2 (R04225, EC 1.2.4.4). Catalysed by 2-oxoisovalerate dehydrogenase E1 component subunit alpha: ACFCW2_13330.
* Enzyme N6-(dihydrolipoyl)lysine + NAD+ <=> Enzyme N6-(lipoyl)lysine + NADH + H+ (R07618, EC 1.8.1.4). Catalysed by dihydrolipoyl dehydrogenase: lpdA.
